tRNA charging in Limosilactobacillus reuteri
Subsystem of Lreu_LR12 (Lactobacillus_reuteri_MM41A_GEM), a genome-scale metabolic model of Limosilactobacillus reuteri. It holds 19 reactions and 24 genes.
The model file names no subsystems; reactions are grouped by the subsystem or pathway that their identifiers have in BiGG, VMH, KEGG or MetaCyc, so a group may be only a fragment of its pathway.

1. Alanyl tRNA synthetase, EC 6.1.1.7
   L-Alanine + ATP + TRNA(Ala) => L-Alanyl-tRNA(Ala) + AMP + H+ + Diphosphate  (cytosol)
   Genes: DKZ23_03630

2. Arginyl tRNA synthetase, EC 6.1.1.19
   L-Arginine + ATP + TRNA(Arg) => AMP + L-Arginyl-tRNA(Arg) + H+ + Diphosphate  (cytosol)
   Genes: DKZ23_01250

3. Asparaginyl tRNA synthetase, EC 6.1.1.22
   L-Asparagine + ATP + TRNA Asn C10H17O10PR2 => AMP + L-Asparaginyl-tRNA(Asn) + H+ + Diphosphate  (cytosol)
   Genes: DKZ23_04575 or lp_0956_missing

4. Aspartyl tRNA synthetase, EC 6.1.1.12, 6.1.1.23
   L-Aspartate + ATP + TRNA(Asp) => AMP + L-Aspartyl-tRNA(Asp) + H+ + Diphosphate  (cytosol)
   Genes: DKZ23_09065

5. Cysteinyl tRNA synthetase, EC 6.1.1.15, 6.1.1.16
   ATP + L-Cysteine + TRNA(Cys) => AMP + L-Cysteinyl-tRNA(Cys) + H+ + Diphosphate  (cytosol)
   Genes: DKZ23_07970

6. Glycyl tRNA synthetase, EC 6.1.1.14
   ATP + Glycine + TRNA(Gly) => AMP + Glycyl-tRNA(Gly) + H+ + Diphosphate  (cytosol)
   Genes: DKZ23_05070 and DKZ23_05065

7. Histidyl tRNA synthetase, EC 6.1.1.21
   ATP + L-Histidine + TRNA(His) => AMP + H+ + L-Histidyl-tRNA(His) + Diphosphate  (cytosol)
   Genes: lp_2561_missing or DKZ23_07060

8. Isoleucyl tRNA synthetase, EC 6.1.1.5
   ATP + L-Isoleucine + TRNA(Ile) => AMP + H+ + L-Isoleucyl-tRNA(Ile) + Diphosphate  (cytosol)
   Genes: DKZ23_00350

9. Leucyl tRNA synthetase, EC 6.1.1.4
   ATP + L-Leucine + TRNA(Leu) => AMP + H+ + L-Leucyl-tRNA(Leu) + Diphosphate  (cytosol)
   Genes: DKZ23_05965

10. Lysyl tRNA synthetase, EC 6.1.1.6
   ATP + L-Lysine + TRNA(Lys) => AMP + H+ + L-Lysine-tRNA (Lys) + Diphosphate  (cytosol)
   Genes: DKZ23_04640

11. Methionyl tRNA synthetase, EC 6.1.1.10
   ATP + L-Methionine + TRNA(Met) => AMP + H+ + L-Methionyl-tRNA (Met) + Diphosphate  (cytosol)
   Genes: DKZ23_03685

12. Methionyl tRNA formyltransferase, EC 2.1.2.9
   10-Formyltetrahydrofolate + L-Methionyl-tRNA (Met) => N-Formylmethionyl-tRNA + 5,6,7,8-Tetrahydrofolate  (cytosol)
   Genes: DKZ23_01410

13. Phenylalanyl tRNA synthetase, EC 6.1.1.20
   ATP + L-Phenylalanine + TRNA(Phe) => AMP + H+ + L-Phenylalanyl-tRNA(Phe) + Diphosphate  (cytosol)
   Genes: DKZ23_05670 and DKZ23_05675

14. Prolyl tRNA synthetase, EC 6.1.1.15
   ATP + L-Proline + TRNA(Pro) => AMP + H+ + Diphosphate + L-Prolyl-tRNA(Pro)  (cytosol)
   Genes: DKZ23_00570

15. Seryl tRNA synthetase, EC 6.1.1.11
   ATP + L-Serine + TRNA(Ser) => AMP + H+ + Diphosphate + L-Seryl-tRNA(Ser)  (cytosol)
   Genes: DKZ23_01830 or lp_0501_missing

16. Threonyl tRNA synthetase, EC 6.1.1.3
   ATP + L-Threonine + TRNA(Thr) => AMP + H+ + Diphosphate + L-Threonyl-tRNA(Thr)  (cytosol)
   Genes: DKZ23_08185

17. Tryptophanyl tRNA synthetase, EC 6.1.1.2
   ATP + TRNA(Trp) + L-Tryptophan => AMP + H+ + Diphosphate + L-Tryptophanyl-tRNA(Trp)  (cytosol)
   Genes: DKZ23_03655

18. Tyrosyl tRNA synthetase, EC 6.1.1.1
   ATP + TRNA(Tyr) + L-Tyrosine => AMP + H+ + Diphosphate + L-Tyrosyl-tRNA(Tyr)  (cytosol)
   Genes: DKZ23_01010

19. Valyl tRNA synthetase, EC 6.1.1.9
   ATP + TRNA(Val) + L-Valine => AMP + H+ + Diphosphate + L-Valyl-tRNA(Val)  (cytosol)
   Genes: DKZ23_02695